29522.32 (emmamglass/ProbioticsAndWomensHealth): Galactose metabolism
Organism: Brachyspira aalborgi
17 reactions and 14 genes.
The model file names no subsystems; reactions are grouped by the subsystem or pathway that their identifiers have in BiGG, VMH, KEGG or MetaCyc, so a group may be only a fragment of its pathway.
Identifiers like bgj:AWC36_21715 are KEGG genes, often of other species, which seem to stand in for this genome's matching genes.

reaction | equation | compartment | EC | gene rule | PMID
CTP:D-Tagatose 6-phosphate 1-phosphotransferase | CTP + D-Tagatose 6-phosphate <=> H+ + CDP + D-Tagatose 1,6-biphosphate | cytosol | 2.7.1.11 | bgj:AWC36_21715 or bpo:BP951000_0897 | -
ITP:D-Tagatose 6-phosphate 1-phosphotransferase | ITP + D-Tagatose 6-phosphate <=> IDP + H+ + D-Tagatose 1,6-biphosphate | cytosol | 2.7.1.11 | bgj:AWC36_21715 or bpo:BP951000_0897 | -
UTP:D-Tagatose 6-phosphate 1-phosphotransferase | UTP + D-Tagatose 6-phosphate <=> UDP + H+ + D-Tagatose 1,6-biphosphate | cytosol | 2.7.1.11 | bgj:AWC36_21715 or bpo:BP951000_0897 | -
ATP:D-tagatose-6-phosphate 1-phosphotransferase | ATP + D-Tagatose 6-phosphate <=> ADP + H+ + D-Tagatose 1,6-biphosphate | cytosol | 2.7.1.11, 2.7.1.144, 2.7.1.56 | bgj:AWC36_21715 or bpo:BP951000_0897 | -
Manninotriose Galactohydrolase | Manninotriose + H2O <=> Galactose + Melibiose | cytosol | 3.2.1.22 | bhp:BHAMNSH16_03735 or brm:Bmur_0811 | -
Galactosylglycerol Galactohydrolase | Galactosylglycerol + H2O <=> Glycerol + Galactose | cytosol | 3.2.1.22 | bhp:BHAMNSH16_03735 or brm:Bmur_0811 | -
Melibiitol Galactohydrolase | Melibiitol + H2O <=> Sorbitol + Galactose | cytosol | 3.2.1.22 | bhp:BHAMNSH16_03735 or brm:Bmur_0811 | -
Epimelibiose Galactohydrolase | Epimelibiose + H2O <=> D-Mannose + Galactose | cytosol | 3.2.1.22 | bhp:BHAMNSH16_03735 or brm:Bmur_0811 | -
3-O-Alpha-D-Galactosyl-1D-Myo-Inositol Galactohydrolase | Galactinol + H2O <=> Galactose + L-Inositol | cytosol | 3.2.1.22 | bhp:BHAMNSH16_03735 or brm:Bmur_0811 | -
ATP:D-galactose 1-phosphotransferase | ATP + Galactose <=> D-Galactose 1-phosphate + ADP + H+ | cytosol | 2.7.1.6 | brm:Bmur_0388 or brm:Bmur_2677 | -
UDPglucose:alpha-D-galactose-1-phosphate uridylyltransferase | UDP-glucose + D-Galactose 1-phosphate <=> UDP-galactose + Glucose-1-phosphate | cytosol | 2.7.7.12 | bpw:WESB_1525 or bpw:WESB_2058 | -
4-epimerase | UDP-glucose <=> UDP-galactose | cytosol | 5.1.3.2 | bhp:BHAMNSH16_07645 or bhy:BHWA1_01537 | -
Melibiose Galactohydrolase | Melibiose + H2O <=> alpha-D-Galactose + ALPHA-D-GLUCOSE | cytosol | 3.2.1.22 | bhp:BHAMNSH16_03735 or brm:Bmur_0811 | -
R06070 | Melitose + H2O <=> Sucrose + alpha-D-Galactose | cytosol | 3.2.1.-, 3.2.1.22 | bhp:BHAMNSH16_03735 or brm:Bmur_0811 | -
R03634 | Stachyose + H2O <=> Melitose + alpha-D-Galactose | cytosol | 3.2.1.22 | bhp:BHAMNSH16_03735 or brm:Bmur_0811 | -
Lactose galactohydrolase | beta-Lactose + H2O <=> beta D-Galactose + ALPHA-D-GLUCOSE | cytosol | 3.2.1.108 | bip:Bint_2264 | -
Protein-N(pai)-phosphohistidine:sugar N(pai)-phosphotransferase | beta-Lactose + Protein N-pros-phosphohistidine <=> Lactose-6-phosphate + Protein histidine | cytosol | 2.7.1.69 | sri:SELR_04240 or spg:SpyM3_1654 or dpm:FNV33_06650 | -